AGORA2 Staphylococcus aureus subsp aureus CIG1057: Pyruvate metabolism
Organism: Staphylococcus aureus subsp aureus CIG1057
22 reactions and 26 genes.

1. aldehyde dehydrogenase (aminoacetaldehyde, nad[c]), EC 1.2.1.3
   Aminoacetaldehyde + H2O + NAD+ ⇌ Glycine + 2 H+ + NADH  (cytosol)
   Genes: SACIG1057_RS18170 or SACIG1057_RS12885

2. acetoin dehydrogenase, EC 1.1.1.5
   (R)-Acetoin + NAD+ → Diacetyl + H+ + NADH  (cytosol)
   Genes: SACIG1057_RS07700

3. 2-Oxogluterate synthase, EC 1.2.4.2, 1.8.1.4, 2.3.1.61
   CO2 + NADH + Succinyl-CoA → 2-Oxoglutarate + CoA + NAD+  (cytosol)
   Genes: SACIG1057_RS15265 or SACIG1057_RS15260

4. alcohol dehydrogenase (glycerol), EC 1.1.1.1
   D-Glyceraldehyde + H+ + NADH ⇌ Glycerol + NAD+  (cytosol)
   Genes: SACIG1057_RS10020 or SACIG1057_RS07820

5. Dihydroxyacetone phosphotransferase, EC 2.7.1.121
   glycerone + Phosphoenolpyruvate → Dihydroxyacetone phosphate + Pyruvate  (cytosol)
   Genes: SACIG1057_RS10245 or SACIG1057_RS10245 or SACIG1057_RS10240 or SACIG1057_RS10235

6. D-Lactate Dehydrogenase, EC 1.1.1.28
   D-lactate + NAD+ ⇌ H+ + NADH + Pyruvate  (cytosol)
   Genes: SACIG1057_RS06375 or SACIG1057_RS06200

7. pyruvate formate lyase, EC 2.3.1.54
   CoA + Pyruvate → Acetyl-CoA + Formate  (cytosol)
   Genes: SACIG1057_RS08175 or SACIG1057_RS08180

8. acetaldehyde dehydrogenase (acetylating), EC 1.2.1.10
   Acetaldehyde + CoA + NAD+ ⇌ Acetyl-CoA + H+ + NADH  (cytosol)
   Genes: SACIG1057_RS07820

9. Acetyl-CoA:carbon-dioxide ligase (ADP-forming), EC 6.4.1.2
   Acetyl-CoA + Carboxybiotin-carboxyl-carrier protein → Holocarboxylase (biotin covalent bound to Lys residue of apoC) + Malonyl-CoA  (cytosol)
   Genes: SACIG1057_RS16980 and SACIG1057_RS16975

10. phosphotransacetylase, EC 2.3.1.8
   Acetyl-CoA + phosphate ⇌ Acetyl phosphate + CoA  (cytosol)
   Genes: SACIG1057_RS09935

11. acetate kinase, EC 2.7.2.1
   Acetate + ATP ⇌ Acetyl phosphate + ADP  (cytosol)
   Genes: SACIG1057_RS17030

12. acylphosphatase (2), EC 3.6.1.7
   Acetyl phosphate + H2O → Acetate + H+ + phosphate  (cytosol)
   Genes: SACIG1057_RS15220

13. pyruvate oxidase, EC 1.2.2.2
   H2O + Pyruvate + Ubiquinone-8 → Acetate + CO2 + Ubiquinol-8  (cytosol)
   Genes: SACIG1057_RS06270 or SACIG1057_RS06270

14. pyruvate decarboxylase, EC 4.1.1.1
   H+ + Pyruvate → Acetaldehyde + CO2  (cytosol)
   Genes: SACIG1057_RS08005

15. Hydroxyacylglutathione Hydrolase, EC 3.1.2.6
   H2O + (R)-S-lactoylglutathionate(1-) → Reduced glutathione + H+ + D-lactate  (cytosol)
   Genes: SACIG1057_RS16205

16. D-Lactate dehydrogenase irreversible, EC 1.1.2.4, 1.1.2.5
   2 Ferricytochrome c + D-lactate → 2 Ferrocytochrome C + 2 H+ + Pyruvate  (cytosol)
   Genes: SACIG1057_RS06200 or SACIG1057_RS06375

17. D-lactate dehydrogenase, EC 1.1.2.4
   D-lactate + Ubiquinone-8 → Pyruvate + Ubiquinol-8  (cytosol)
   Genes: SACIG1057_RS06200 or SACIG1057_RS06375

18. Lactaldehyde Dehydrogenase, EC 1.2.1.22
   H2O + (S)-lactaldehyde + NAD+ → 2 H+ + L-lactate + NADH  (cytosol)
   Genes: SACIG1057_RS07910

19. L-Lactate dehydrogenase, irreversible
   2 Ferricytochrome c + L-lactate → 2 Ferrocytochrome C + 2 H+ + Pyruvate  (cytosol)
   Genes: SACIG1057_RS08250 or SACIG1057_RS06590

20. L-Lactate dehydrogenase (ubiquinone), EC 1.1.2.3
   L-lactate + Ubiquinone-8 → Pyruvate + Ubiquinol-8  (cytosol)
   Genes: SACIG1057_RS06590 or SACIG1057_RS08250

21. L-Lactate dehydrogenase (menaquinone), EC 1.1.2.3
   L-lactate + Menaquinone 8 → Menaquinol 8 + Pyruvate  (cytosol)
   Genes: SACIG1057_RS08250 or SACIG1057_RS06590

22. Malic Enzyme (NADP), EC 1.1.1.40
   L-malate + NADP+ → CO2 + NADPH + Pyruvate  (cytosol)
   Genes: SACIG1057_RS16985

Genes: SACIG1057_RS18170, SACIG1057_RS12885, SACIG1057_RS07820, SACIG1057_RS16980, SACIG1057_RS16975, SACIG1057_RS17030, SACIG1057_RS07700, SACIG1057_RS15220, SACIG1057_RS15265, SACIG1057_RS15260, SACIG1057_RS10020, SACIG1057_RS10245, SACIG1057_RS10240, SACIG1057_RS10235, SACIG1057_RS06200, SACIG1057_RS06375, SACIG1057_RS16205, SACIG1057_RS07910, SACIG1057_RS08250, SACIG1057_RS06590, SACIG1057_RS16985, SACIG1057_RS08175, SACIG1057_RS08180, SACIG1057_RS06270, SACIG1057_RS09935, SACIG1057_RS08005